Chlorocyclohexane and chlorobenzene degradation in Mycobacterium smegmatis (strain ATCC 700084 / mc(2)155)
Subsystem of Path2Models BMID000000141548, a genome-scale metabolic model of Mycobacterium smegmatis (strain ATCC 700084 / mc(2)155). It holds 25 reactions and 27 genes.
The model assigns no subsystems; reactions are grouped by the KEGG pathway of their KEGG reaction, so a group may be only a fragment of its pathway. Arrows are two-way because the pipeline did not curate directions.

1. 3-chlorocatechol:oxygen 1,2-oxidoreductase (decyclizing) (MNXR44230_i), EC 1.13.11.39
   H(+) + 3-Chloro-2-hydroxymuconic semialdehyde <=> 3-chlorocatechol + dioxygen  (intracellular)
   Genes: MSMEG_2891
   KEGG R07827

2. catechol:oxygen 1,2-oxidoreductase (MNXR16933_i), EC 1.13.11.1
   2 H(+) + 2-chloro-cis,cis-muconate(2-) <=> 3-chlorocatechol + dioxygen  (intracellular)
   Genes: MSMEG_1911
   KEGG R06839

3. R06851 (MNXR16938_i), EC 1.14.13.-
   H2O + NADP(+) + benzene-1,2,4-triol <=> H(+) + hydroquinone + dioxygen + NADPH  (intracellular)
   Genes: MSMEG_1162 or MSMEG_2842 or MSMEG_2843 or MSMEG_4085 or MSMEG_4086 or MSMEG_4091 or MSMEG_4096 or MSMEG_4371 or MSMEG_4451 or MSMEG_4590 or MSMEG_4638 or MSMEG_6641
   KEGG R06851

4. catechol:oxygen 1,2-oxidoreductase (MNXR60295_i), EC 1.13.11.1
   H(+) + 2,3,5-trichloro-cis,cis-muconate(2-) <=> dioxygen + 3,4,6-trichlorocatechol  (intracellular)
   Genes: MSMEG_1911
   KEGG R06833

5. Benzene-1,2,4-triol:oxygen 1,2-oxidoreductase (decyclizing) (MNXR7543_i), EC 1.13.11.37
   2 H(+) + maleylacetate <=> dioxygen + benzene-1,2,4-triol  (intracellular)
   Genes: MSMEG_4041 or MSMEG_6713
   KEGG R03891, R04061

6. R04258 (MNXR15616_i), EC 1.13.11.1
   2 H(+) + 3-chloro-cis,cis-muconate(2-) <=> 4-chlorocatechol + dioxygen  (intracellular)
   Genes: MSMEG_1911
   KEGG R04258

7. R05448 (MNXR59850_i), EC 1.14.13.-
   H2O + 2,6-dichloro-p-hydroquinone + NAD(+) <=> H(+) + NADH(2-) + dioxygen + 2,6-dichlorophenol  (intracellular)
   Genes: MSMEG_1162 or MSMEG_2842 or MSMEG_2843 or MSMEG_4085 or MSMEG_4086 or MSMEG_4091 or MSMEG_4096 or MSMEG_4371 or MSMEG_4451 or MSMEG_4590 or MSMEG_4638 or MSMEG_6641
   KEGG R05448

8. 3-oxoadipate:NAD(P)+ oxidoreductase (MNXR60300_i), EC 1.3.1.32
   H(+) + Cl(-) + 2-chloro-3-oxoadipate + 2 NAD(+) <=> 2 H(+) + 2 NADH(2-) + 2,5-dichloro-4-oxohex-2-enedioate(2-)  (intracellular)
   Genes: MSMEG_6712
   KEGG R06848

9. 4-carboxymethylenebut-2-en-4-olide lactonohydrolase (MNXR60296_i), EC 3.1.1.45
   H2O + 2,5-dichloro-trans-dienelactone <=> H(+) + 2,5-dichloro-4-oxohex-2-enedioate(2-)  (intracellular)
   Genes: MSMEG_2444 or MSMEG_2669 or MSMEG_3558
   KEGG R06835

10. R05355 (MNXR13296_i), EC 1.3.1.32
   Cl(-) + maleylacetate + NAD(+) <=> NADH(2-) + 2-chloromaleylacetate  (intracellular)
   Genes: MSMEG_6712
   KEGG R05355

11. R05511 (MNXR16163_i), EC 3.1.1.45
   H2O + cis-2-chloro-4-carboxylatomethylenebut-2-en-1,4-olide <=> H(+) + 2-chloromaleylacetate  (intracellular)
   Genes: MSMEG_2444 or MSMEG_2669 or MSMEG_3558
   KEGG R05511

12. 2,4-dichloro-3-oxoadipate:NAD+ oxidoreductase (MNXR18620_i), EC 1.3.1.32
   H(+) + Cl(-) + 2 NAD(+) + 2,4-Dichloro-3-oxoadipate <=> 2 H(+) + 2 NADH(2-) + 2,3,5-trichloromaleylacetic acid  (intracellular)
   Genes: MSMEG_6712
   KEGG R09137

13. 2,4-dichloro-3-oxoadipate:NADP+ oxidoreductase (MNXR18621_i), EC 1.3.1.32
   H(+) + Cl(-) + 2 NADP(+) + 2,4-Dichloro-3-oxoadipate <=> 2 H(+) + 2 NADPH + 2,3,5-trichloromaleylacetic acid  (intracellular)
   Genes: MSMEG_6712
   KEGG R09138

14. 2,3,5-trichlorodienelactone lactonohydrolase (MNXR61046_i), EC 3.1.1.45
   H2O + 2,3,5-Trichlorodienelactone <=> H(+) + 2,3,5-trichloromaleylacetic acid  (intracellular)
   Genes: MSMEG_2444 or MSMEG_2669 or MSMEG_3558
   KEGG R09136

15. R05449 (MNXR59851_i), EC 1.14.13.-
   H2O + 2,6-dichloro-p-hydroquinone + Cl(-) + 2 NAD(+) <=> H(+) + 2 NADH(2-) + dioxygen + 2,4,6-trichlorophenol  (intracellular)
   Genes: MSMEG_1162 or MSMEG_2842 or MSMEG_2843 or MSMEG_4085 or MSMEG_4086 or MSMEG_4091 or MSMEG_4096 or MSMEG_4371 or MSMEG_4451 or MSMEG_4590 or MSMEG_4638 or MSMEG_6641
   KEGG R05449

16. tetrachlorocatechol:oxygen 1,2-oxidoreductase (MNXR61044_i), EC 1.13.11.1
   H(+) + tetrachloro-cis,cis-muconate(2-) <=> dioxygen + tetrachlorocatechol  (intracellular)
   Genes: MSMEG_1911
   KEGG R09134

17. 4-carboxymethylenebut-2-en-4-olide lactonohydrolase (MNXR60298_i), EC 3.1.1.45
   H2O + trans-dienelactone <=> H(+) + maleylacetate  (intracellular)
   Genes: MSMEG_2444 or MSMEG_2669 or MSMEG_3558
   KEGG R06838

18. 4-Carboxymethylenebut-2-en-4-olide lactonohydrolase (MNXR10798_i), EC 3.1.1.45
   H2O + 4-carboxylatomethylenebut-2-en-4-olide <=> H(+) + maleylacetate  (intracellular)
   Genes: MSMEG_2444 or MSMEG_2669 or MSMEG_3558
   KEGG R03893

19. 1,3,4,6-tetrachloro-1,4-cyclohexadiene chlorohydrolase (MNXR12857_i), EC 3.8.1.5
   H2O + (3R,6R)-1,3,4,6-tetrachlorocyclohexa-1,4-diene <=> H(+) + 2,4,5-trichlorocyclohexa-2,5-dien-1-ol + Cl(-)  (intracellular)
   Genes: MSMEG_6314 or MSMEG_6837
   KEGG R05369

20. R05370 (MNXR16047_i), EC 3.8.1.5
   H2O + 2,4,5-trichlorocyclohexa-2,5-dien-1-ol <=> H(+) + Cl(-) + 2,5-dichloro-2,5-cyclohexadiene-1,4-diol  (intracellular)
   Genes: MSMEG_6314 or MSMEG_6837
   KEGG R05370

21. Chloroacetic acid halidohydrolase (MNXR9912_i), EC 3.8.1.10, 3.8.1.2, 3.8.1.3, 3.8.1.9
   H(+) + glycolate + Cl(-) <=> chloroacetate + H2O  (intracellular)
   Genes: MSMEG_1984 or MSMEG_0115 or MSMEG_3450 or MSMEG_4059
   KEGG R05287

22. beta-hexachlorocyclohexane halidohydrolase (MNXR12293_i), EC 3.8.1.5
   H2O + beta-hexachlorocyclohexane <=> H(+) + Cl(-) + beta-2,3,4,5,6-Pentachlorocyclohexanol  (intracellular)
   Genes: MSMEG_6314 or MSMEG_6837
   KEGG R07669

23. beta-2,3,4,5,6-Pentachlorocyclohexanol halidohydrolase (MNXR12865_i), EC 3.8.1.5
   H2O + beta-2,3,4,5,6-Pentachlorocyclohexanol <=> H(+) + Cl(-) + beta-2,3,5,6-Tetrachloro-1,4-cyclohexanediol  (intracellular)
   Genes: MSMEG_6314 or MSMEG_6837
   KEGG R07670

24. R05390 (MNXR16060_i), EC 5.5.1.1
   H(+) + 3-chloro-cis,cis-muconate(2-) <=> CO(2) + Cl(-) + protoanemonin  (intracellular)
   Genes: MSMEG_1910
   KEGG R05390

25. Protoanemonin lactonohydrolase (MNXR41907_i), EC 3.1.1.45
   H2O + protoanemonin <=> H(+) + cis-Acetylacrylate  (intracellular)
   Genes: MSMEG_2444 or MSMEG_2669 or MSMEG_3558
   KEGG R05510

Genes: MSMEG_2891, MSMEG_1162, MSMEG_2842, MSMEG_2843, MSMEG_4085, MSMEG_4086, MSMEG_4091, MSMEG_4096, MSMEG_4371, MSMEG_4451, MSMEG_4590, MSMEG_4638, MSMEG_6641, MSMEG_2444, MSMEG_2669, MSMEG_3558, MSMEG_1911, MSMEG_6314, MSMEG_6837, MSMEG_1984, MSMEG_0115, MSMEG_3450, MSMEG_4059, MSMEG_6712, MSMEG_4041, MSMEG_6713, MSMEG_1910